Pathway: Metabolic pathways - Gordonia amarae (part 4 of 9)
KEGG pathway gam01100
Organism: Gordonia amarae (Prokaryotes > Bacteria > Actinomycetota > Gordonia)
Genes are placed on KEGG's reference pathway by orthology. The organism may not use every step.
Only part of this genome's gene assignments is listed here.

## Cobalamin biosynthesis, aerobic, uroporphyrinogen III => precorrin 2 => cobyrinate a,c-diamide (module M00925, partly present)
4. Precorrin 3B <=> Precorrin 4. S-Adenosyl-L-methionine + Precorrin 3B <=> S-Adenosyl-L-homocysteine + Precorrin 4 (R05180, EC 2.1.1.131). Catalysed by precorrin-2 C20-methyltransferase / precorrin-3B C17-methyltransferase: GII34_11675.
5. Precorrin 4 <=> Precorrin 5. S-Adenosyl-L-methionine + Precorrin 4 <=> S-Adenosyl-L-homocysteine + Precorrin 5 (R05181, EC 2.1.1.133). Catalysed by precorrin-4/cobalt-precorrin-4 C11-methyltransferase: cobM (GII34_11710).
6. Precorrin 5 <=> Precorrin 6X. Precorrin 6X + Acetate + S-Adenosyl-L-homocysteine <=> Precorrin 5 + S-Adenosyl-L-methionine + H2O (R05219, EC 2.1.1.152). Catalysed by precorrin-6A synthase: GII34_06110.
7. Precorrin 6X <=> Precorrin 6Y. Precorrin 6Y + NADP+ <=> Precorrin 6X + NADPH + H+ (R05150, EC 1.3.1.54). Catalysed by precorrin-6A/cobalt-precorrin-6A reductase: GII34_11705.
8. Precorrin 6Y <=> Precorrin 8X. 2 S-Adenosyl-L-methionine + Precorrin 6Y <=> 2 S-Adenosyl-L-homocysteine + Precorrin 8X + CO2 (R05149, EC 2.1.1.132). Catalysed by precorrin-6B C5,15-methyltransferase / cobalt-precorrin-6B C5,C15-methyltransferase: cbiE (GII34_11715).
9. Precorrin 8X <=> Hydrogenobyrinate (R05177, EC 5.4.99.61). Catalysed by precorrin-8X/cobalt-precorrin-8 methylmutase: GII34_11670.
10. Hydrogenobyrinate <=> Hydrogenobyrinate a,c diamide. Hydrogenobyrinate + 2 L-Glutamine + 2 ATP + 2 H2O <=> Hydrogenobyrinate a,c diamide + 2 Orthophosphate + 2 L-Glutamate + 2 ADP (R05224, EC 6.3.5.9). Catalysed by cobyrinic acid a,c-diamide synthase: GII34_09910.
11. Hydrogenobyrinate a,c diamide <=> Cob(II)yrinate a,c diamide. Hydrogenobyrinate a,c diamide + Cobalt ion + ATP + H2O <=> Cob(II)yrinate a,c diamide + Orthophosphate + ADP + H+ (R05227, EC 6.6.1.2). Catalysed by cobaltochelatase CobN: cobN (GII34_11655).

## Reductive citrate cycle (Arnon-Buchanan cycle) (module M00173, partly present)
1. Acetyl-CoA <=> Pyruvate. Reaction R01196 or R10866.
2. Pyruvate <=> Phosphoenolpyruvate. ATP + Pyruvate + H2O <=> AMP + Phosphoenolpyruvate + Orthophosphate (R00199, EC 2.7.9.2). Catalysed by pyruvate, water dikinase: ppsA (GII34_14985), ppsA (GII34_15530). Alternatively: ATP + Pyruvate + Orthophosphate <=> AMP + Phosphoenolpyruvate + Diphosphate (R00206, EC 2.7.9.1). Catalysed by pyruvate, orthophosphate dikinase: GII34_07480.
3. Phosphoenolpyruvate <=> Oxaloacetate. Orthophosphate + Oxaloacetate <=> H2O + Phosphoenolpyruvate + CO2 (R00345, EC 4.1.1.31). Catalysed by phosphoenolpyruvate carboxylase: GII34_12440.
- Alternative to steps 2-3: Pyruvate <=> Oxaloacetate. ATP + Pyruvate + HCO3- <=> ADP + Orthophosphate + Oxaloacetate (R00344, EC 6.4.1.1). Catalysed by pyruvate carboxylase: GII34_08065.
4. Oxaloacetate <=> (S)-Malate. Reaction R00342.
5. (S)-Malate <=> Fumarate. Reaction R01082 (GII34_07200, GII34_07195), as in step 9 of module M00009.
6. Fumarate <=> Succinate. Reaction R02164 (GII34_07865, sdhB, sdhC), as in step 8 of module M00009.
7. Succinate <=> Succinyl-CoA. Reaction R00405 (sucD, sucC), as in step 7 of module M00009.
8. Succinyl-CoA <=> 2-Oxoglutarate. Reaction R01197.
9. 2-Oxoglutarate <=> Isocitrate. Reaction R00267 (GII34_11440), as in step 3 of module M00009.
10. Isocitrate <=> cis-Aconitate. Reaction R01900 (acnA), as in step 2 of module M00009.
11. cis-Aconitate <=> Citrate. Reaction R01325 (acnA), as in step 2 of module M00009.
12. Citrate <=> (3S)-Citryl-CoA. Reaction R01322.
13. (3S)-Citryl-CoA <=> Oxaloacetate + Acetyl-CoA. Reaction R00354.

## Heme biosynthesis, plants and bacteria, glutamate => heme (module M00121, partly present)
1. L-Glutamate <=> L-Glutamyl-tRNA(Glu). tRNA(Glu) + L-Glutamate + ATP <=> L-Glutamyl-tRNA(Glu) + Diphosphate + AMP (R05578, EC 6.1.1.17). Catalysed by glutamyl-tRNA synthetase: GII34_15480, GII34_21440.
2. L-Glutamyl-tRNA(Glu) <=> (S)-4-Amino-5-oxopentanoate. Reaction R04109 (GII34_03925), as in step 1 of module M00926.
3. (S)-4-Amino-5-oxopentanoate <=> 5-Aminolevulinate. Reaction R02272 (hemL, GII34_04235), as in step 2 of module M00926.
4. 5-Aminolevulinate <=> Porphobilinogen. Reaction R00036 (hemB), as in step 3 of module M00926.
5. Porphobilinogen <=> Hydroxymethylbilane. Reaction R00084 (hemC), as in step 4 of module M00926.
6. Hydroxymethylbilane <=> Uroporphyrinogen III. Reaction R03165 (GII34_17075, GII34_03935), as in step 5 of module M00926.
7. Uroporphyrinogen III <=> Coproporphyrinogen III. Reaction R03197 (hemE), as in step 6 of module M00926.
8. Coproporphyrinogen III <=> Protoporphyrinogen IX. Reaction R03220 or R06895.
9. Protoporphyrinogen IX <=> Protoporphyrin. Protoporphyrinogen IX + 3 Oxygen <=> Protoporphyrin + 3 Hydrogen peroxide (R03222, EC 1.3.3.4). Catalysed by protoporphyrinogen/coproporphyrinogen III oxidase: GII34_10530.
10. Protoporphyrin <=> Heme. Protoporphyrin + Fe2+ <=> Heme + 2 H+ (R00310, EC 4.98.1.1). Catalysed by protoporphyrin/coproporphyrin ferrochelatase: GII34_12125.

## Phenylacetate degradation, phenylaxetate => acetyl-CoA/succinyl-CoA (module M00878, partly present)
1. Phenylacetic acid <=> Phenylacetyl-CoA. ATP + Phenylacetic acid + CoA <=> AMP + Diphosphate + Phenylacetyl-CoA (R02539, EC 6.2.1.30). Catalysed by phenylacetate-CoA ligase: paaF (GII34_09800).
2. Phenylacetyl-CoA <=> 2-(1,2-Epoxy-1,2-dihydrophenyl)acetyl-CoA. Phenylacetyl-CoA + Oxygen + NADPH + H+ <=> 2-(1,2-Epoxy-1,2-dihydrophenyl)acetyl-CoA + H2O + NADP+ (R09838, EC 1.14.13.149). Catalysed by ring-1,2-phenylacetyl-CoA epoxidase subunit PaaA: paaA (GII34_09775); ring-1,2-phenylacetyl-CoA epoxidase subunit PaaB: GII34_09780; ring-1,2-phenylacetyl-CoA epoxidase subunit PaaC: paaC (GII34_09785); ring-1,2-phenylacetyl-CoA epoxidase subunit PaaD: paaJ (GII34_09790); ring-1,2-phenylacetyl-CoA epoxidase subunit PaaE: paaK (GII34_09795).
3. 2-(1,2-Epoxy-1,2-dihydrophenyl)acetyl-CoA <=> 2-Oxepin-2(3H)-ylideneacetyl-CoA (R09837, EC 5.3.3.18). Catalysed by 2-(1,2-epoxy-1,2-dihydrophenyl)acetyl-CoA isomerase: GII34_03360, GII34_09770, GII34_15395, GII34_19910.
4. 2-Oxepin-2(3H)-ylideneacetyl-CoA <=> 3-Oxo-5,6-dehydrosuberyl-CoA semialdehyde. 2-Oxepin-2(3H)-ylideneacetyl-CoA + H2O <=> 3-Oxo-5,6-dehydrosuberyl-CoA semialdehyde (R09836, EC 3.3.2.12). Catalysed by oxepin-CoA hydrolase / 3-oxo-5,6-dehydrosuberyl-CoA semialdehyde dehydrogenase: paaZ (GII34_09750).
5. 3-Oxo-5,6-dehydrosuberyl-CoA semialdehyde <=> 3-Oxo-5,6-dehydrosuberyl-CoA. 3-Oxo-5,6-dehydrosuberyl-CoA semialdehyde + NADP+ + H2O <=> 3-Oxo-5,6-dehydrosuberyl-CoA + NADPH + H+ (R09820, EC 1.2.1.91). Catalysed by oxepin-CoA hydrolase / 3-oxo-5,6-dehydrosuberyl-CoA semialdehyde dehydrogenase: paaZ.
6. 3-Oxo-5,6-dehydrosuberyl-CoA <=> 5-Carboxy-2-pentenoyl-CoA. 3-Oxo-5,6-dehydrosuberyl-CoA + CoA <=> 5-Carboxy-2-pentenoyl-CoA + Acetyl-CoA (R09839, EC 2.3.1.223). Catalysed by 2-(1,2-epoxy-1,2-dihydrophenyl)acetyl-CoA isomerase: GII34_03360, GII34_09770, GII34_15395, GII34_19910.
7. 5-Carboxy-2-pentenoyl-CoA <=> (3S)-3-Hydroxyadipyl-CoA. 5-Carboxy-2-pentenoyl-CoA + H2O <=> (3S)-3-Hydroxyadipyl-CoA (R06942, EC 4.2.1.17). Catalysed by enoyl-CoA hydratase: GII34_03385, GII34_15870; 3-hydroxyacyl-CoA dehydrogenase / enoyl-CoA hydratase / 3-hydroxybutyryl-CoA epimerase: GII34_01835.
8. (3S)-3-Hydroxyadipyl-CoA <=> 3-Oxoadipyl-CoA. (3S)-3-Hydroxyadipyl-CoA + NAD+ <=> 3-Oxoadipyl-CoA + NADH + H+ (R06941, EC 1.1.1.157, 1.1.1.35). Catalysed by 3-hydroxyacyl-CoA dehydrogenase: GII34_16720; 3-hydroxybutyryl-CoA dehydrogenase: GII34_02125, GII34_09765, GII34_12775, GII34_16845; 3-hydroxyacyl-CoA dehydrogenase / enoyl-CoA hydratase / 3-hydroxybutyryl-CoA epimerase: GII34_01835.
9. 3-Oxoadipyl-CoA <=> Succinyl-CoA. Succinyl-CoA + Acetyl-CoA <=> CoA + 3-Oxoadipyl-CoA (R00829, EC 2.3.1.16). Catalysed by acetyl-CoA acyltransferase: GII34_05015, GII34_16950, GII34_18630, GII34_18645.

## Riboflavin biosynthesis, plants and bacteria, GTP => riboflavin/FMN/FAD (module M00125, partly present)
1. GTP <=> 2,5-Diamino-6-(5-phospho-D-ribosylamino)pyrimidin-4(3H)-one. GTP + 4 H2O <=> Formate + 2,5-Diamino-6-(5-phospho-D-ribosylamino)pyrimidin-4(3H)-one + 2 Orthophosphate (R00425, EC 3.5.4.25). Catalysed by 3,4-dihydroxy 2-butanone 4-phosphate synthase / GTP cyclohydrolase II: GII34_12495.
2. 2,5-Diamino-6-(5-phospho-D-ribosylamino)pyrimidin-4(3H)-one <=> 5-Amino-6-(5'-phosphoribosylamino)uracil. 2,5-Diamino-6-(5-phospho-D-ribosylamino)pyrimidin-4(3H)-one + H2O <=> 5-Amino-6-(5'-phosphoribosylamino)uracil + Ammonia (R03459, EC 3.5.4.26). Catalysed by diaminohydroxyphosphoribosylaminopyrimidine deaminase / 5-amino-6-(5-phosphoribosylamino)uracil reductase: ribD (GII34_12505).
3. 5-Amino-6-(5'-phosphoribosylamino)uracil <=> 5-Amino-6-(5'-phospho-D-ribitylamino)uracil. 5-Amino-6-(5'-phospho-D-ribitylamino)uracil + NADP+ <=> 5-Amino-6-(5'-phosphoribosylamino)uracil + NADPH + H+ (R03458, EC 1.1.1.193). Catalysed by diaminohydroxyphosphoribosylaminopyrimidine deaminase / 5-amino-6-(5-phosphoribosylamino)uracil reductase: ribD.
4. 5-Amino-6-(5'-phospho-D-ribitylamino)uracil <=> 5-Amino-6-(1-D-ribitylamino)uracil. Reaction R07280.
5. New starting compound: D-Ribulose 5-phosphate <=> L-3,4-Dihydroxybutan-2-one 4-phosphate. D-Ribulose 5-phosphate <=> L-3,4-Dihydroxybutan-2-one 4-phosphate + Formate (R07281, EC 4.1.99.12). Catalysed by 3,4-dihydroxy 2-butanone 4-phosphate synthase: GII34_18475; 3,4-dihydroxy 2-butanone 4-phosphate synthase / GTP cyclohydrolase II: GII34_12495.
6. 5-Amino-6-(1-D-ribitylamino)uracil + L-3,4-Dihydroxybutan-2-one 4-phosphate <=> 6,7-Dimethyl-8-(D-ribityl)lumazine. 5-Amino-6-(1-D-ribitylamino)uracil + L-3,4-Dihydroxybutan-2-one 4-phosphate <=> 6,7-Dimethyl-8-(D-ribityl)lumazine + 2 H2O + Orthophosphate (R04457, EC 2.5.1.78). Catalysed by 6,7-dimethyl-8-ribityllumazine synthase: GII34_12490.
7. 6,7-Dimethyl-8-(D-ribityl)lumazine <=> Riboflavin. 2 6,7-Dimethyl-8-(D-ribityl)lumazine <=> Riboflavin + 5-Amino-6-(1-D-ribitylamino)uracil (R00066, EC 2.5.1.9). Catalysed by riboflavin synthase: GII34_12500.
8. Riboflavin <=> FMN. ATP + Riboflavin <=> ADP + FMN (R00549, EC 2.7.1.26). Catalysed by riboflavin kinase / FMN adenylyltransferase: GII34_10065.
9. FMN <=> FAD. ATP + FMN <=> Diphosphate + FAD (R00161, EC 2.7.7.2). Catalysed by riboflavin kinase / FMN adenylyltransferase: GII34_10065.

## Leucine degradation, leucine => acetoacetate + acetyl-CoA (module M00036, partly present)
1. L-Leucine <=> 4-Methyl-2-oxopentanoate. L-Leucine + 2-Oxoglutarate <=> 4-Methyl-2-oxopentanoate + L-Glutamate (R01090, EC 2.6.1.42). Catalysed by branched-chain amino acid aminotransferase: GII34_14595.
2. 4-Methyl-2-oxopentanoate + Enzyme N6-(lipoyl)lysine => [Dihydrolipoyllysine-residue (2-methylpropanoyl)transferase] S-(3-methylbutanoyl)dihydrolipoyllysine. 4-Methyl-2-oxopentanoate + Thiamin diphosphate <=> 3-Methyl-1-hydroxybutyl-ThPP + CO2 (R07601, EC 1.2.4.4). Catalysed by 2-oxoisovalerate dehydrogenase E1 component subunit alpha: GII34_19720; 2-oxoisovalerate dehydrogenase E1 component subunit beta: GII34_19715. Then: 3-Methyl-1-hydroxybutyl-ThPP + Enzyme N6-(lipoyl)lysine <=> [Dihydrolipoyllysine-residue (2-methylpropanoyl)transferase] S-(3-methylbutanoyl)dihydrolipoyllysine + Thiamin diphosphate (R07602, EC 1.2.4.4). Catalysed by 2-oxoisovalerate dehydrogenase E1 component subunit alpha: GII34_19720; 2-oxoisovalerate dehydrogenase E1 component subunit beta: GII34_19715.
3. [Dihydrolipoyllysine-residue (2-methylpropanoyl)transferase] S-(3-methylbutanoyl)dihydrolipoyllysine <=> 3-Methylbutanoyl-CoA + Enzyme N6-(dihydrolipoyl)lysine. 3-Methylbutanoyl-CoA + Enzyme N6-(dihydrolipoyl)lysine <=> CoA + [Dihydrolipoyllysine-residue (2-methylpropanoyl)transferase] S-(3-methylbutanoyl)dihydrolipoyllysine (R04097, EC 2.3.1.168). Catalysed by 2-oxoisovalerate dehydrogenase E2 component (dihydrolipoyl transacylase): GII34_19710.
4. Enzyme N6-(dihydrolipoyl)lysine <=> Enzyme N6-(lipoyl)lysine. Reaction R07618 (lpdA), as in step 6 of module M00009.
5. From the product of step 3: 3-Methylbutanoyl-CoA <=> 3-Methylcrotonyl-CoA. 3-Methylbutanoyl-CoA + FAD <=> 3-Methylcrotonyl-CoA + FADH2 (R04095, EC 1.3.8.7). Catalysed by acyl-CoA dehydrogenase: GII34_00420, GII34_01645, GII34_05110, GII34_15125, GII34_16915, GII34_18220, GII34_21910.
6. 3-Methylcrotonyl-CoA <=> 3-Methylglutaconyl-CoA. ATP + 3-Methylcrotonyl-CoA + HCO3- <=> ADP + Orthophosphate + 3-Methylglutaconyl-CoA (R04138, EC 6.4.1.4). Catalysed by 3-methylcrotonyl-CoA carboxylase alpha subunit: GII34_04775; 3-methylcrotonyl-CoA carboxylase beta subunit: GII34_04770.
7. 3-Methylglutaconyl-CoA <=> (S)-3-Hydroxy-3-methylglutaryl-CoA. Reaction R02085.
8. (S)-3-Hydroxy-3-methylglutaryl-CoA <=> Acetoacetate. (S)-3-Hydroxy-3-methylglutaryl-CoA <=> Acetyl-CoA + Acetoacetate (R01360, EC 4.1.3.4). Catalysed by hydroxymethylglutaryl-CoA lyase: GII34_09220.

## C5 isoprenoid biosynthesis, non-mevalonate pathway (module M00096, partly present)
1. D-Glyceraldehyde 3-phosphate + Pyruvate <=> 1-Deoxy-D-xylulose 5-phosphate. Pyruvate + D-Glyceraldehyde 3-phosphate <=> 1-Deoxy-D-xylulose 5-phosphate + CO2 (R05636, EC 2.2.1.7). Catalysed by 1-deoxy-D-xylulose-5-phosphate synthase: dxs (GII34_10505).
2. 1-Deoxy-D-xylulose 5-phosphate <=> 2-C-Methyl-D-erythritol 4-phosphate. 2-C-Methyl-D-erythritol 4-phosphate + NADP+ <=> 1-Deoxy-D-xylulose 5-phosphate + NADPH + H+ (R05688, EC 1.1.1.267). Catalysed by 1-deoxy-D-xylulose-5-phosphate reductoisomerase: GII34_09710.
3. 2-C-Methyl-D-erythritol 4-phosphate <=> 4-(Cytidine 5'-diphospho)-2-C-methyl-D-erythritol. 2-C-Methyl-D-erythritol 4-phosphate + CTP <=> 4-(Cytidine 5'-diphospho)-2-C-methyl-D-erythritol + Diphosphate (R05633, EC 2.7.7.60). Catalysed by 2-C-methyl-D-erythritol 4-phosphate cytidylyltransferase: GII34_03690.
4. 4-(Cytidine 5'-diphospho)-2-C-methyl-D-erythritol <=> 2-Phospho-4-(cytidine 5'-diphospho)-2-C-methyl-D-erythritol. 4-(Cytidine 5'-diphospho)-2-C-methyl-D-erythritol + ATP <=> 2-Phospho-4-(cytidine 5'-diphospho)-2-C-methyl-D-erythritol + ADP (R05634, EC 2.7.1.148). Catalysed by 4-diphosphocytidyl-2-C-methyl-D-erythritol kinase: GII34_06655.
5. 2-Phospho-4-(cytidine 5'-diphospho)-2-C-methyl-D-erythritol <=> 2-C-Methyl-D-erythritol 2,4-cyclodiphosphate. 2-Phospho-4-(cytidine 5'-diphospho)-2-C-methyl-D-erythritol <=> 2-C-Methyl-D-erythritol 2,4-cyclodiphosphate + CMP (R05637, EC 4.6.1.12). Catalysed by 2-C-methyl-D-erythritol 2,4-cyclodiphosphate synthase: GII34_03695.
6. 2-C-Methyl-D-erythritol 2,4-cyclodiphosphate <=> 1-Hydroxy-2-methyl-2-butenyl 4-diphosphate. 2-C-Methyl-D-erythritol 2,4-cyclodiphosphate + 2 Reduced ferredoxin <=> 1-Hydroxy-2-methyl-2-butenyl 4-diphosphate + H2O + 2 Oxidized ferredoxin (R08689, EC 1.17.7.1). Catalysed by (E)-4-hydroxy-3-methylbut-2-enyl-diphosphate synthase: ispG (GII34_09720). Alternatively: 1-Hydroxy-2-methyl-2-butenyl 4-diphosphate + H2O + Oxidized flavodoxin <=> 2-C-Methyl-D-erythritol 2,4-cyclodiphosphate + Reduced flavodoxin (R10859, EC 1.17.7.3). Catalysed by (E)-4-hydroxy-3-methylbut-2-enyl-diphosphate synthase: ispG.
7. 1-Hydroxy-2-methyl-2-butenyl 4-diphosphate <=> Isopentenyl diphosphate. 1-Hydroxy-2-methyl-2-butenyl 4-diphosphate + 2 Reduced ferredoxin + 2 H+ <=> Isopentenyl diphosphate + 2 Oxidized ferredoxin + H2O (R05884, EC 1.17.7.4). Catalysed by 4-hydroxy-3-methylbut-2-en-1-yl diphosphate reductase: GII34_07250.
8. Isopentenyl diphosphate <=> Dimethylallyl diphosphate. Reaction R01123.

## Lysine degradation, bacteria, L-lysine => glutarate => succinate/acetyl-CoA (module M00957, partly present)
1. L-Lysine <=> 5-Aminopentanamide. L-Lysine + Oxygen <=> 5-Aminopentanamide + CO2 + H2O (R00449, EC 1.13.12.2). Catalysed by lysine 2-monooxygenase: GII34_08380.
2. 5-Aminopentanamide <=> 5-Aminopentanoate. 5-Aminopentanamide + H2O <=> 5-Aminopentanoate + Ammonia (R02273, EC 3.5.1.30). Catalysed by 5-aminopentanamidase: GII34_08385.
3. 5-Aminopentanoate <=> 5-Oxopentanoate. 5-Aminopentanoate + 2-Oxoglutarate <=> 5-Oxopentanoate + L-Glutamate (R02274, EC 2.6.1.48). Catalysed by 4-aminobutyrate aminotransferase / (S)-3-amino-2-methylpropionate transaminase / 5-aminovalerate transaminase: gabT.
4. 5-Oxopentanoate <=> Glutarate. 5-Oxopentanoate + NAD+ + H2O <=> Glutarate + NADH + H+ (R02401, EC 1.2.1.20). Catalysed by succinate-semialdehyde dehydrogenase / glutarate-semialdehyde dehydrogenase: GII34_03535, GII34_11340, GII34_22930.
5. Glutarate + 2-Oxoglutarate <=> (S)-2-Hydroxyglutarate + Succinate. Reaction R12216.
6. (S)-2-Hydroxyglutarate <=> 2-Oxoglutarate. Reaction R12217.
7. From the product of step 4: Glutarate <=> Glutaryl-CoA. Reaction R13035.
8. Glutaryl-CoA <=> Crotonoyl-CoA. Glutaryl-CoA + Electron-transferring flavoprotein <=> Crotonoyl-CoA + Reduced electron-transferring flavoprotein + CO2 (R02488, EC 1.3.8.6). Catalysed by glutaryl-CoA dehydrogenase: GII34_07295, GII34_20590.
9. Crotonoyl-CoA <=> (S)-3-Hydroxybutanoyl-CoA. Reaction R03026 (GII34_03385, GII34_15870, GII34_01835), as in step 26 of module M00087.
10. (S)-3-Hydroxybutanoyl-CoA <=> Acetoacetyl-CoA. Reaction R01975 (GII34_16720, GII34_01835), as in step 27 of module M00087.
11. Acetoacetyl-CoA <=> Acetyl-CoA. Reaction R00238 (GII34_00680, GII34_01830, GII34_02935, GII34_07015, GII34_08760, GII34_18835, GII34_18855, GII34_18960, GII34_19890, GII34_19985, GII34_20400, GII34_05015, GII34_16950, GII34_18630, GII34_18645), as in step 28 of module M00087.

## Menaquinone biosynthesis, chorismate (+ polyprenyl-PP) => menaquinol (module M00116, partly present)
1. Chorismate <=> Isochorismate. Reaction R01717.
2. Isochorismate <=> 2-Succinyl-5-enolpyruvyl-6-hydroxy-3-cyclohexene-1-carboxylate. Isochorismate + 2-Oxoglutarate <=> 2-Succinyl-5-enolpyruvyl-6-hydroxy-3-cyclohexene-1-carboxylate + CO2 (R08165, EC 2.2.1.9). Catalysed by 2-succinyl-5-enolpyruvyl-6-hydroxy-3-cyclohexene-1-carboxylate synthase: GII34_04350.
3. 2-Succinyl-5-enolpyruvyl-6-hydroxy-3-cyclohexene-1-carboxylate <=> (1R,6R)-6-Hydroxy-2-succinylcyclohexa-2,4-diene-1-carboxylate. Reaction R08166.
4. (1R,6R)-6-Hydroxy-2-succinylcyclohexa-2,4-diene-1-carboxylate <=> 2-Succinylbenzoate. 2-Succinylbenzoate + H2O <=> (1R,6R)-6-Hydroxy-2-succinylcyclohexa-2,4-diene-1-carboxylate (R04031, EC 4.2.1.113). Catalysed by o-succinylbenzoate synthase: menC (GII34_08410), GII34_18125.
5. 2-Succinylbenzoate <=> 2-Succinylbenzoyl-CoA. ATP + 2-Succinylbenzoate + CoA <=> AMP + Diphosphate + 2-Succinylbenzoyl-CoA (R04030, EC 6.2.1.26). Catalysed by o-succinylbenzoate---CoA ligase: GII34_04125.
6. 2-Succinylbenzoyl-CoA <=> 1,4-Dihydroxy-2-naphthoyl-CoA. 2-Succinylbenzoyl-CoA <=> 1,4-Dihydroxy-2-naphthoyl-CoA + H2O (R07263, EC 4.1.3.36). Catalysed by naphthoate synthase: GII34_04245.
7. 1,4-Dihydroxy-2-naphthoyl-CoA <=> 1,4-Dihydroxy-2-naphthoate. 1,4-Dihydroxy-2-naphthoyl-CoA + H2O <=> 1,4-Dihydroxy-2-naphthoate + CoA (R07262, EC 3.1.2.28). Catalysed by 1,4-dihydroxy-2-naphthoyl-CoA hydrolase: GII34_13090.
8. 1,4-Dihydroxy-2-naphthoate + all-trans-Polyprenyl diphosphate <=> Demethylmenaquinol. all-trans-Polyprenyl diphosphate + 1,4-Dihydroxy-2-naphthoate <=> Demethylmenaquinol + Diphosphate + CO2 (R10757, EC 2.5.1.74). Catalysed by 1,4-dihydroxy-2-naphthoate polyprenyltransferase: GII34_04120.
9. Demethylmenaquinol <=> Menaquinol. Demethylmenaquinol + S-Adenosyl-L-methionine <=> Menaquinol + S-Adenosyl-L-homocysteine (R09736, EC 2.1.1.163). Catalysed by demethylmenaquinone methyltransferase / 2-methoxy-6-polyprenyl-1,4-benzoquinol methylase: GII34_04360.

## Cobalamin biosynthesis, cobyrinate a,c-diamide => cobalamin (module M00122, partly present)
1. Cob(II)yrinate a,c diamide <=> Adenosyl cobyrinate a,c diamide. 2 ATP + 2 Cob(II)yrinate a,c diamide + [Reduced NADPH---hemoprotein reductase] <=> 2 Triphosphate + 2 Adenosyl cobyrinate a,c diamide + [Oxidized NADPH---hemoprotein reductase] (R12184, EC 2.5.1.17). Catalysed by cob(I)alamin adenosyltransferase: GII34_08645; cob(I)alamin adenosyltransferase: cobO (GII34_09905).
2. Adenosyl cobyrinate a,c diamide <=> Adenosyl cobyrinate hexaamide. Adenosyl cobyrinate a,c diamide + 4 L-Glutamine + 4 ATP + 4 H2O <=> Adenosyl cobyrinate hexaamide + 4 L-Glutamate + 4 Orthophosphate + 4 ADP (R05225, EC 6.3.5.10). Catalysed by adenosylcobyric acid synthase: GII34_09870.
3. Adenosyl cobyrinate hexaamide <=> Adenosyl cobinamide. ATP + Adenosyl cobyrinate hexaamide + (R)-1-Aminopropan-2-ol <=> ADP + Orthophosphate + Adenosyl cobinamide (R07302, EC 6.3.1.10). Catalysed by adenosylcobinamide-phosphate synthase: GII34_14825.
4. Adenosyl cobinamide <=> Adenosyl cobinamide phosphate. Reaction R05221 or R06558.
- Alternative to steps 3-4: Adenosyl cobyrinate hexaamide <=> Adenosyl cobinamide phosphate. Adenosyl cobyrinate hexaamide + D-1-Aminopropan-2-ol O-phosphate + ATP <=> Adenosyl cobinamide phosphate + ADP + Orthophosphate (R06529, EC 6.3.1.10). Catalysed by adenosylcobinamide-phosphate synthase: GII34_14825.
5. Adenosyl cobinamide phosphate <=> Adenosine-GDP-cobinamide. Reaction R05222.
6. New starting compound: Dimethylbenzimidazole <=> N1-(5-Phospho-alpha-D-ribosyl)-5,6-dimethylbenzimidazole. Nicotinate D-ribonucleotide + Dimethylbenzimidazole <=> Nicotinate + N1-(5-Phospho-alpha-D-ribosyl)-5,6-dimethylbenzimidazole + H+ (R04148, EC 2.4.2.21). Catalysed by nicotinate-nucleotide--dimethylbenzimidazole phosphoribosyltransferase: cobT (GII34_14570).
7. N1-(5-Phospho-alpha-D-ribosyl)-5,6-dimethylbenzimidazole <=> alpha-Ribazole. N1-(5-Phospho-alpha-D-ribosyl)-5,6-dimethylbenzimidazole + H2O <=> alpha-Ribazole + Orthophosphate (R04594, EC 3.1.3.73). Catalysed by ribonuclease H / adenosylcobalamin/alpha-ribazole phosphatase: GII34_14785.
8. Adenosine-GDP-cobinamide + alpha-Ribazole <=> Cobamide coenzyme. Cobamide coenzyme + GMP <=> Adenosine-GDP-cobinamide + alpha-Ribazole (R05223, EC 2.7.8.26). Catalysed by adenosylcobinamide-GDP ribazoletransferase: GII34_14575.

## Shikimate pathway, phosphoenolpyruvate + erythrose-4P => chorismate (module M00022, partly present)
1. Phosphoenolpyruvate + D-Erythrose 4-phosphate <=> 2-Dehydro-3-deoxy-D-arabino-heptonate 7-phosphate. Phosphoenolpyruvate + D-Erythrose 4-phosphate + H2O <=> 2-Dehydro-3-deoxy-D-arabino-heptonate 7-phosphate + Orthophosphate (R01826, EC 2.5.1.54). Catalysed by 3-deoxy-7-phosphoheptulonate synthase: GII34_07130, GII34_14425.
2. 2-Dehydro-3-deoxy-D-arabino-heptonate 7-phosphate <=> 3-Dehydroquinate. 2-Dehydro-3-deoxy-D-arabino-heptonate 7-phosphate <=> 3-Dehydroquinate + Orthophosphate (R03083, EC 4.2.3.4). Catalysed by 3-dehydroquinate synthase: GII34_12665.
3. 3-Dehydroquinate <=> 3-Dehydroshikimate. 3-Dehydroquinate <=> 3-Dehydroshikimate + H2O (R03084, EC 4.2.1.10). Catalysed by 3-dehydroquinate dehydratase II: aroQ (GII34_22495).
4. 3-Dehydroshikimate <=> Shikimate. Reaction R02413.
5. Shikimate <=> Shikimate 3-phosphate. ATP + Shikimate <=> ADP + Shikimate 3-phosphate (R02412, EC 2.7.1.71). Catalysed by shikimate kinase: GII34_12670.
6. Shikimate 3-phosphate <=> 5-O-(1-Carboxyvinyl)-3-phosphoshikimate. Phosphoenolpyruvate + Shikimate 3-phosphate <=> Orthophosphate + 5-O-(1-Carboxyvinyl)-3-phosphoshikimate (R03460, EC 2.5.1.19). Catalysed by 3-phosphoshikimate 1-carboxyvinyltransferase: aroA (GII34_17315).
7. 5-O-(1-Carboxyvinyl)-3-phosphoshikimate <=> Chorismate. 5-O-(1-Carboxyvinyl)-3-phosphoshikimate <=> Chorismate + Orthophosphate (R01714, EC 4.2.3.5). Catalysed by chorismate synthase: aroC (GII34_12675).

## Tryptophan biosynthesis, chorismate => tryptophan (module M00023, partly present)
1. Chorismate <=> Anthranilate. Chorismate + Ammonia <=> Anthranilate + Pyruvate + H2O (R00985, EC 4.1.3.27). Catalysed by anthranilate synthase component I: GII34_13980. Alternatively: Chorismate + L-Glutamine <=> Anthranilate + Pyruvate + L-Glutamate (R00986, EC 4.1.3.27). Catalysed by anthranilate synthase component I: GII34_13980.
2. Anthranilate <=> N-(5-Phospho-D-ribosyl)anthranilate. N-(5-Phospho-D-ribosyl)anthranilate + Diphosphate <=> Anthranilate + 5-Phospho-alpha-D-ribose 1-diphosphate (R01073, EC 2.4.2.18). Catalysed by anthranilate phosphoribosyltransferase: trpD (GII34_14500).
3. N-(5-Phospho-D-ribosyl)anthranilate <=> 1-(2-Carboxyphenylamino)-1-deoxy-D-ribulose 5-phosphate (R03509, EC 5.3.1.24). Catalysed by phosphoribosyl isomerase A: priA.
4. 1-(2-Carboxyphenylamino)-1-deoxy-D-ribulose 5-phosphate <=> Indoleglycerol phosphate. 1-(2-Carboxyphenylamino)-1-deoxy-D-ribulose 5-phosphate <=> Indoleglycerol phosphate + CO2 + H2O (R03508, EC 4.1.1.48). Catalysed by indole-3-glycerol phosphate synthase: trpC (GII34_13970).
5. Indoleglycerol phosphate <=> L-Tryptophan. L-Serine + Indoleglycerol phosphate <=> L-Tryptophan + D-Glyceraldehyde 3-phosphate + H2O (R02722, EC 4.2.1.20). Catalysed by tryptophan synthase alpha chain: GII34_13960; tryptophan synthase beta chain: trpB (GII34_13965); tryptophan synthase beta chain: GII34_00500.

## De novo pyrimidine biosynthesis, glutamine (+ PRPP) => UMP (module M00051, partly present)
1. L-Glutamine <=> Carbamoyl phosphate. 2 ATP + L-Glutamine + HCO3- + H2O <=> 2 ADP + Orthophosphate + L-Glutamate + Carbamoyl phosphate (R00575, EC 6.3.5.5). Catalysed by carbamoyl-phosphate synthase large subunit: carB (GII34_12585); carbamoyl-phosphate synthase small subunit: carA (GII34_12590).
2. Carbamoyl phosphate <=> N-Carbamoyl-L-aspartate. Carbamoyl phosphate + L-Aspartate <=> Orthophosphate + N-Carbamoyl-L-aspartate (R01397, EC 2.1.3.2). Catalysed by aspartate carbamoyltransferase catalytic subunit: GII34_12605.
3. N-Carbamoyl-L-aspartate <=> (S)-Dihydroorotate. (S)-Dihydroorotate + H2O <=> N-Carbamoyl-L-aspartate (R01993, EC 3.5.2.3). Catalysed by dihydroorotase: GII34_12600.
4. (S)-Dihydroorotate <=> Orotate. (S)-Dihydroorotate + Quinone <=> Orotate + Hydroquinone (R01868, EC 1.3.5.2). Catalysed by dihydroorotate dehydrogenase: GII34_11980.
5. Orotate + 5-Phospho-alpha-D-ribose 1-diphosphate <=> Orotidine 5'-phosphate. Orotidine 5'-phosphate + Diphosphate <=> Orotate + 5-Phospho-alpha-D-ribose 1-diphosphate (R01870, EC 2.4.2.10). Catalysed by orotate phosphoribosyltransferase: GII34_19245.
6. Orotidine 5'-phosphate <=> UMP. Orotidine 5'-phosphate <=> UMP + CO2 (R00965, EC 4.1.1.23). Catalysed by orotidine-5'-phosphate decarboxylase: pyrF (GII34_12580).

## F420 biosynthesis, archaea (module M00378, partly present)
1. 5-Amino-6-(1-D-ribitylamino)uracil <=> 5-Amino-5-(4-hydroxybenzyl)-6-(D-ribitylimino)-5,6-dihydrouracil. 5-Amino-6-(1-D-ribitylamino)uracil + L-Tyrosine + S-Adenosyl-L-methionine <=> 5-Amino-5-(4-hydroxybenzyl)-6-(D-ribitylimino)-5,6-dihydrouracil + Iminoglycine + L-Methionine + 5'-Deoxyadenosine (R12161, EC 2.5.1.147). Catalysed by FO synthase: cofG (GII34_16115), GII34_16125.
2. 5-Amino-5-(4-hydroxybenzyl)-6-(D-ribitylimino)-5,6-dihydrouracil <=> 7,8-Didemethyl-8-hydroxy-5-deazariboflavin. 5-Amino-5-(4-hydroxybenzyl)-6-(D-ribitylimino)-5,6-dihydrouracil + S-Adenosyl-L-methionine <=> 7,8-Didemethyl-8-hydroxy-5-deazariboflavin + Ammonia + L-Methionine + 5'-Deoxyadenosine (R12162, EC 4.3.1.32). Catalysed by FO synthase: cofG, GII34_16125.
3. New starting compound: (2S)-2-Phospholactate <=> (2S)-Lactyl-2-diphospho-5'-guanosine. (2S)-2-Phospholactate + GTP <=> (2S)-Lactyl-2-diphospho-5'-guanosine + Diphosphate (R09397, EC 2.7.7.68). Catalysed by 2-phospho-L-lactate/phosphoenolpyruvate guanylyltransferase: cofC (GII34_15430).
4. (2S)-Lactyl-2-diphospho-5'-guanosine + 7,8-Didemethyl-8-hydroxy-5-deazariboflavin <=> Coenzyme F420-0. 7,8-Didemethyl-8-hydroxy-5-deazariboflavin + (2S)-Lactyl-2-diphospho-5'-guanosine <=> Coenzyme F420-0 + GMP (R09398, EC 2.7.8.28). Catalysed by LPPG:FO 2-phospho-L-lactate transferase: GII34_16025.
5. Coenzyme F420-0 <=> Coenzyme F420-1. Coenzyme F420-0 + GTP + L-Glutamate <=> Coenzyme F420-1 + GDP + Orthophosphate (R09399, EC 6.3.2.31). Catalysed by dehydro coenzyme F420 reductase / coenzyme F420-0:L-glutamate ligase / coenzyme F420-1:gamma-L-glutamate ligase: GII34_16030.
6. Coenzyme F420-1 <=> Coenzyme F420. Coenzyme F420-1 + GTP + L-Glutamate <=> Coenzyme F420 + GDP + Orthophosphate (R09400, EC 6.3.2.34). Catalysed by dehydro coenzyme F420 reductase / coenzyme F420-0:L-glutamate ligase / coenzyme F420-1:gamma-L-glutamate ligase: GII34_16030.

## Purine degradation, xanthine => urea (module M00546, partly present)
1. Xanthine <=> Urate. Reaction R02103 or R02107.
2. Urate <=> 5-Hydroxyisourate. Urate + Oxygen + H2O <=> 5-Hydroxyisourate + Hydrogen peroxide (R02106, EC 1.7.3.3). Catalysed by urate oxidase: pucL (GII34_19405). Alternatively: Urate + NADH + H+ + Oxygen <=> 5-Hydroxyisourate + NAD+ + H2O (R09514, EC 1.14.13.113). Catalysed by FAD-dependent urate hydroxylase: hpxO (GII34_15985); FAD-dependent urate hydroxylase: GII34_04955.
3. 5-Hydroxyisourate <=> 5-Hydroxy-2-oxo-4-ureido-2,5-dihydro-1H-imidazole-5-carboxylate. 5-Hydroxyisourate + H2O <=> 5-Hydroxy-2-oxo-4-ureido-2,5-dihydro-1H-imidazole-5-carboxylate (R06601, EC 3.5.2.17). Catalysed by 5-hydroxyisourate hydrolase: uraH (GII34_08080).
4. 5-Hydroxy-2-oxo-4-ureido-2,5-dihydro-1H-imidazole-5-carboxylate <=> (S)-Allantoin. 5-Hydroxy-2-oxo-4-ureido-2,5-dihydro-1H-imidazole-5-carboxylate <=> (S)-Allantoin + CO2 (R06604, EC 4.1.1.97). Catalysed by 2-oxo-4-hydroxy-4-carboxy-5-ureidoimidazoline decarboxylase: uraD (GII34_08085).
5. (S)-Allantoin <=> Allantoate. (S)-Allantoin + H2O <=> Allantoate (R02425, EC 3.5.2.5). Catalysed by allantoinase: puuE (GII34_09705).
6. Allantoate <=> Urea. Allantoate + H2O <=> (S)-Ureidoglycolate + Urea (R02422, EC 3.5.3.4). Catalysed by allantoicase: GII34_19110.
